Cysteine and methionine metabolism in Staphylococcus aureus subsp. aureus NCTC 8325
Subsystem of 93061.132 (emmamglass/PATHGENN), a genome-scale metabolic model of Staphylococcus aureus subsp. aureus NCTC 8325. It holds 24 reactions and 26 genes.
The model file names no subsystems; reactions are grouped by the subsystem or pathway that their identifiers have in BiGG, VMH, KEGG or MetaCyc, so a group may be only a fragment of its pathway.
Gene identifiers with a prefix, such as sam:MW2521, appear to be sequence matches in KEGG and can belong to other species.

- 3-Mercaptolactate + NAD <=> Mercaptopyruvate + NADH + H+ in the cytosol. 3-Mercaptolactate:NAD+ oxidoreductase (EC 1.1.1.27), encoded by sam:MW2521 or sac:SACOL0222.
- L-Glutamate + Mercaptopyruvate <=> 2-Oxoglutarate + L-Cysteine in the cytosol. CGT (EC 2.6.1.1, 2.6.1.3), encoded by tphg:FUT81_09625.
- L-Cysteate + 2-Oxoglutarate <=> 3-Sulfopyruvate + L-Glutamate in the cytosol. L-Cysteate:2-oxoglutarate aminotransferase (EC 2.6.1.1), encoded by tphg:FUT81_09625.
- 3-Sulfinoalanine + 2-Oxoglutarate <=> 3-Sulfinopyruvate + L-Glutamate in the cytosol. 3-Sulfino-L-Alanine:2-Oxoglutarate Aminotransferase (EC 2.6.1.1), encoded by tphg:FUT81_09625.
- 4-methylthio 2-oxobutyrate + L-Glutamate <=> 2-Oxoglutarate + L-Methionine in the cytosol. 2-keto-4-methylthiobutyrate transamination (EC 2.6.1.5, 2.6.1.57), encoded by mdv:C5Q96_00430 or sax:USA300HOU_2555.
- 5-Methyltetrahydrofolate + Homocysteine <=> L-Methionine + Tetrahydrofolate in the cytosol. 5-Methyltetrahydrofolate:L-homocysteine S-methyltransferase (EC 2.1.1.13), encoded by sagr:SAIL_20510 or daa:AKL17_2636.
- H2O + ATP + L-Methionine => Phosphate + PPi + S-Adenosyl-L-methionine + H+ in the cytosol. Methionine Adenosyltransferase (EC 2.5.1.6), encoded by sam:MW1728.
- DNA cytosine + S-Adenosyl-L-methionine <=> DNA 5-methylcytosine + S-Adenosyl-homocysteine + H+ in the cytosol. DNA (cytosine-5-)-methyltransferase (EC 2.1.1.37), encoded by ank:AnaeK_3948.
- S-Adenosyl-homocysteine + H2O <=> S-Ribosylhomocysteine + Adenine in the cytosol. S-Adenosyl-L-homocysteine homocysteinylribohydrolase (EC 3.2.2.9), encoded by sau:SA1427.
- 5-Methylthioadenosine + H2O <=> 5-Methylthio-D-ribose + Adenine in the cytosol. 5'-methylthioadenosine nucleosidase (EC 3.2.2.16, 3.2.2.9), encoded by sau:SA1427.
- S-Ribosylhomocysteine => N-(3-Oxododecanoyl)homoserine lactone + Homocysteine in the cytosol. S-(5-deoxy-D-ribos-5-yl)-L-homocysteine homocysteine-lyase[(4S)-4,5-dihydroxypentan-2,3-dione-forming] (EC 4.4.1.21), encoded by sau:SA1936.
- Homocysteine + 5-Methyltetrahydropteroyltri-L-glutamate => L-Methionine + Tetrahydropteroyltri-L-glutamate in the cytosol. 5-Methyltetrahydropteroyltriglutamate---Homocysteine S-Methyltransferase (EC 2.1.1.14), encoded by sac:SACOL0428.
- H2O + L-Methionine + trdox <=> L-Methionine S-oxide + trdrd in the cytosol. L-methionine:oxidized-thioredoxin S-oxidoreductase (EC 1.8.4.13, 1.8.4.14), encoded by sac:SACOL1768.
- L-Cysteine + H2O => NH3 + Pyruvate + H+ + H2S in the cytosol. L-Cysteine Hydrogen-Sulfide-Lyase (Deaminating; Pyruvate-Forming) (EC 4.1.99.1, 4.4.1.1, 4.4.1.28), encoded by sac:SACOL0503 or fia:NA23_01565 or sac:SACOL0430.
- L-Cystine + H2O <=> Thiocysteine + NH3 + Pyruvate in the cytosol. L-Cystine L-Cysteine-Lyase (Deaminating) (EC 4.4.1.1, 4.4.1.8), encoded by sac:SACOL0503 or fia:NA23_01565 or sac:SACOL0430.
- H2S + O-Acetyl-L-serine => Acetate + L-Cysteine in the cytosol. Cysteine Synthase (EC 2.5.1.47, 2.5.1.65), encoded by sau:SA0471 or sesp:BN6_39490 or carc:NY10_1407.
- L-Cysteine + O-Acetyl-L-homoserine => Acetate + H+ + Cystathionine in the cytosol. O-Acetyl-L-Homoserine Succinate-Lyase (Adding Cysteine) (EC 2.5.1.48), encoded by sau:SA0347.
- L-Cysteine + O-Succinyl-L-homoserine => Succinate + H+ + (2R)-2-azaniumyl-4-{[(2R)-2-azaniumyl-2-carboxylatoethyl]sulfanyl}butanoate in the cytosol. O-Succinylhomoserine (Thiol)-Lyase (EC 2.5.1.48, 4.2.99.9), encoded by sau:SA0347.
- (2R)-2-azaniumyl-4-{[(2R)-2-azaniumyl-2-carboxylatoethyl]sulfanyl}butanoate + H2O => NH3 + Pyruvate + Homocysteine in the cytosol. Beta-cystathionase (EC 4.4.1.8), encoded by fia:NA23_01565 or sac:SACOL0430.
- L-Serine + Acetyl-CoA <=> O-Acetyl-L-serine + CoA in the cytosol. Serine Acetyltransferase (EC 2.3.1.30), encoded by cnr:EB819_08515 or saut:SAI1T1_2004060 or mem:Memar_0453.
- Succinyl-CoA + L-Homoserine => O-Succinyl-L-homoserine + CoA in the cytosol. Homoserine O-Succinyltransferase (EC 2.3.1.46), encoded by sax:USA300HOU_0012.
- H2O + O-Succinyl-L-homoserine => NH3 + Succinate + H+ + 2-Oxobutyrate in the cytosol. METBALT-RXN (EC 2.5.1.48, 4.3.1.-), encoded by sau:SA0347.
- Acetyl-CoA + L-Homoserine => O-Acetyl-L-homoserine + CoA in the cytosol. Acetyl-CoA:L-homoserine O-acetyltransferase (EC 2.3.1.31), encoded by sax:USA300HOU_0012.
- L-Serine <=> Dehydroalanine + H2O in the cytosol. L-Serine hydro-lyase (deaminating) (EC 4.3.1.17), encoded by sau:SA2318 or sau:SA2319.